Cardiolipin Biosynthesis CL(18:0/22:5(4Z,7Z,10Z,13Z,16Z)/20:4(5Z,8Z,11Z,14Z)/20:2(11Z,14Z)) (SMP0651309)

Organism: Rattus norvegicus
Category: Metabolite Pathway / Metabolic

Summary
Cardiolipin (CL) is an important component of the inner mitochondrial membrane where it constitutes about 20% of the total lipid composition. It is essential for the optimal function of numerous enzymes that are involved in mitochondrial energy metabolism (Wikipedia). Cardiolipin biosynthesis occurs mainly in the mitochondria, but there also exists an alternative synthesis route for CDP-diacylglycerol that takes place in the endoplasmic reticulum. This second route may supplement this pathway. All membrane-localized enzymes are coloured dark green in the image. First, dihydroxyacetone phosphate (or glycerone phosphate) from glycolysis is used by the cytosolic enzyme glycerol-3-phosphate dehydrogenase [NAD(+)] to synthesize sn-glycerol 3-phosphate. Second, the mitochondrial outer membrane enzyme glycerol-3-phosphate acyltransferase esterifies an acyl-group to the sn-1 position of sn-glycerol 3-phosphate to form 1-acyl-sn-glycerol 3-phosphate (lysophosphatidic acid or LPA). Third, the enzyme 1-acyl-sn-glycerol-3-phosphate acyltransferase converts LPA into phosphatidic acid (PA or 1,2-diacyl-sn-glycerol 3-phosphate) by esterifying an acyl-group to the sn-2 position of the glycerol backbone. PA is then transferred to the inner mitochondrial membrane to continue cardiolipin synthesis. Fourth, magnesium-dependent phosphatidate cytidylyltransferase catalyzes the conversion of PA into CDP-diacylglycerol. Fifth, CDP-diacylglycerol--glycerol-3-phosphate 3-phosphatidyltransferase synthesizes phosphatidylglycerophosphate (PGP). Sixth, phosphatidylglycerophosphatase and protein-tyrosine phosphatase dephosphorylates PGP to form phosphatidylglycerol (PG). Last, cardiolipin synthase catalyzes the synthesis of cardiolipin by transferring a phosphatidyl group from a second CDP-diacylglycerol to PG. It requires a divalent metal cation cofactor.

References
PMID 15057822, PMID 22673903, PMID 15489334, PMID 15632090